Cardiolipin Biosynthesis CL(11:0/14:0/a-15:0/i-15:0) (PW185820)

Organism: Homo sapiens
Category: Metabolic

Description:
Cardiolipin (CL) is an important component of the inner mitochondrial membrane where it constitutes about 20% of the total lipid composition. It is essential for the optimal function of numerous enzymes that are involved in mitochondrial energy metabolism (Wikipedia). Cardiolipin biosynthesis occurs mainly in the mitochondria, but there also exists an alternative synthesis route for CDP-diacylglycerol that takes place in the endoplasmic reticulum. This second route may supplement this pathway. All membrane-localized enzymes are coloured dark green in the image. First, dihydroxyacetone phosphate (or glycerone phosphate) from glycolysis is used by the cytosolic enzyme glycerol-3-phosphate dehydrogenase [NAD(+)] to synthesize sn-glycerol 3-phosphate. Second, the mitochondrial outer membrane enzyme glycerol-3-phosphate acyltransferase esterifies an acyl-group to the sn-1 position of sn-glycerol 3-phosphate to form 1-acyl-sn-glycerol 3-phosphate (lysophosphatidic acid or LPA). Third, the enzyme 1-acyl-sn-glycerol-3-phosphate acyltransferase converts LPA into phosphatidic acid (PA or 1,2-diacyl-sn-glycerol 3-phosphate) by esterifying an acyl-group to the sn-2 position of the glycerol backbone. PA is then transferred to the inner mitochondrial membrane to continue cardiolipin synthesis. Fourth, magnesium-dependent phosphatidate cytidylyltransferase catalyzes the conversion of PA into CDP-diacylglycerol. Fifth, CDP-diacylglycerol--glycerol-3-phosphate 3-phosphatidyltransferase synthesizes phosphatidylglycerophosphate (PGP). Sixth, phosphatidylglycerophosphatase and protein-tyrosine phosphatase dephosphorylates PGP to form phosphatidylglycerol (PG). Last, cardiolipin synthase catalyzes the synthesis of cardiolipin by transferring a phosphatidyl group from a second CDP-diacylglycerol to PG. It requires a divalent metal cation cofactor.

Reactions among these elements:
1. Dihydroxyacetone phosphate + NADH => Glycerol 3-phosphate + NAD; catalyst: Glycerol-3-phosphate dehydrogenase [NAD(+)], cytoplasmic (GPD1)

Proteins:
Glycerol-3-phosphate dehydrogenase [NAD(+)], cytoplasmic (GPD1, P21695); 1-Acyl-sn-glycerol-3-phosphate acyltransferase epsilon (AGPAT5, Q9NUQ2); Phosphatidate cytidylyltransferase 2 (CDS2, O95674); CDP-diacylglycerol--glycerol-3-phosphate 3-phosphatidyltransferase, mitochondrial (PGS1, Q32NB8); Phosphatidylglycerophosphatase and protein-tyrosine phosphatase 1 (PTPMT1, Q8WUK0); Cardiolipin synthase (CRLS1, Q9UJA2); Glycerol-3-phosphate acyltransferase

Genes in the diagram:
GPAM

Metabolites:
CDP-DG(a-15:0/i-15:0); Coenzyme A; Cytidine monophosphate; Cytidine triphosphate; Dihydroxyacetone phosphate; Glycerol 3-phosphate; Hydrogen Ion; NAD; NADH; PG(16:0/16:0); Phosphate; Pyrophosphate; Tetradecanoyl-CoA ; Undecanoyl-CoA; Water

References:
PMID 16678169, PMID 21173190, PMID 22409430, PMID 16460752